One subsystem of pelargonidin_model (AndrasHartmann/OptPipe), a genome-scale metabolic model of an organism or community that the file does not name: 79 reactions and 12 genes.

reaction | equation | compartment | EC | gene rule | PMID
AC d | Acetate [cytoplasm] → Acetate [extracellular] | several | - | AC_in_out | -
LAC-L d | L-Lactate [extracellular] ⇌ L-Lactate [cytoplasm] | several | - | LLAC_in_out | -
ITN d | itn [extracellular] ⇌ itn [cytoplasm] | several | - | - | -
GAL d | D-Galactose [extracellular] ⇌ D-Galactose [cytoplasm] | several | - | GLAC_in_out | - Closed in the default model.
GLYC-R d | glyc_R [extracellular] ⇌ glyc_R [cytoplasm] | several | - | GLYR_in_out | - Closed in the default model.
ASN d | L-Asparagine [extracellular] ⇌ L-Asparagine [cytoplasm] | several | - | ASN_in_out | - Closed in the default model.
ASP d | L-Aspartate [extracellular] ⇌ L-Aspartate [cytoplasm] | several | - | ASP_in_out | - Closed in the default model.
GLY d | Glycine [extracellular] ⇌ Glycine [cytoplasm] | several | - | GLY_in_out | - Closed in the default model.
CYS d | L-Cysteine [extracellular] ⇌ L-Cysteine [cytoplasm] | several | 4.2.1.22, 4.4.1.1 | CYS_in_out | - Closed in the default model.
HIS d | L-Histidine [extracellular] ⇌ L-Histidine [cytoplasm] | several | - | HIS_in_out | - Closed in the default model.
PPI d | Diphosphate [extracellular] ⇌ Diphosphate [cytoplasm] | several | - | PPI_in_out | -
PYR d | Pyruvate [extracellular] ⇌ Pyruvate [cytoplasm] | several | - | PYR_transport | - Closed in the default model.
FRU d | D-Fructose [cytoplasm] → D-Fructose [extracellular] | several | - | FRU_out | - Closed in the default model.
GAM d | D-Glucosamine [extracellular] → D-Glucosamine [cytoplasm] | several | - | - | - Closed in the default model.
Boundary reactions, extracellular, leaves the system: 4-Aminobutanoate; Acetate; N-Acetyl-D-glucosamine; L-Alanine; L-Arginine; L-Asparagine; L-Aspartate; Citrate; L-Cysteine; Ethanol; Formate; D-Fructose; Fumarate; D-Galactose; D-Gluconate; L-Glutamine; L-Glutamate; Glycine; Glycerol; H+; L-Histidine; L-Isoleucine; D-Lactate; L-Lactate; L-Leucine; L-Lysine; L-Malate; D-Mannose; L-Methionine; Nitrite; Nitrate; Ornithine; L-Phenylalanine; pant_R; L-Proline; Pyruvate; D-Ribose; L-Serine; suc; Sucrose C12H22O11; L-Threonine; Trehalose; L-Tryptophan; L-Tyrosine; Uracil; Urea CH4N2O; L-Valine; D-Xylose; Propionate (n-C3:0).
Boundary reactions, extracellular, both ways: CO2; Fe2+; H2O; na; Ammonia; Diphosphate; Sulfite; Nicotinamide; Biotin.
Boundary reactions, extracellular, enters the system: D-Glucose; O2.
Boundary reactions, extracellular, closed by default: itn; D-Glucosamine; ara; pca.
Boundary reactions, cytoplasm, closed by default: Phosphate.

Subsystem: Exchange